Pathway: Biosynthesis of nucleotide sugars - Cryptobacterium curtum
KEGG pathway ccu01250
Organism: Cryptobacterium curtum (Prokaryotes > Bacteria > Actinomycetota > Cryptobacterium)
Derived from the reference map by orthology, which does not show that the pathway is active here.
Class: Pathway map

UDP-MurNAc biosynthesis, Fru-6P => UDP-MurNAc (module M00995, complete in this genome):
(1) D-Fructose 6-phosphate => D-Glucosamine 6-phosphate. L-Glutamine + D-Fructose 6-phosphate <=> L-Glutamate + D-Glucosamine 6-phosphate (R00768, EC 2.6.1.16). Catalysed by glutamine---fructose-6-phosphate transaminase (isomerizing): Ccur_04700.
(2) D-Glucosamine 6-phosphate => alpha-D-Glucosamine 1-phosphate. alpha-D-Glucosamine 1-phosphate <=> D-Glucosamine 6-phosphate (R02060, EC 5.4.2.10). Catalysed by phosphoglucosamine mutase: Ccur_03830.
(3) alpha-D-Glucosamine 1-phosphate => N-Acetyl-alpha-D-glucosamine 1-phosphate. Acetyl-CoA + alpha-D-Glucosamine 1-phosphate <=> CoA + N-Acetyl-alpha-D-glucosamine 1-phosphate (R05332, EC 2.3.1.157). Catalysed by bifunctional UDP-N-acetylglucosamine pyrophosphorylase / glucosamine-1-phosphate N-acetyltransferase: Ccur_03960.
(4) N-Acetyl-alpha-D-glucosamine 1-phosphate => UDP-N-acetyl-alpha-D-glucosamine. UTP + N-Acetyl-alpha-D-glucosamine 1-phosphate <=> Diphosphate + UDP-N-acetyl-alpha-D-glucosamine (R00416, EC 2.7.7.23). Catalysed by bifunctional UDP-N-acetylglucosamine pyrophosphorylase / glucosamine-1-phosphate N-acetyltransferase: Ccur_03960.
(5) UDP-N-acetyl-alpha-D-glucosamine => UDP-N-acetyl-3-(1-carboxyvinyl)-D-glucosamine. Phosphoenolpyruvate + UDP-N-acetyl-alpha-D-glucosamine <=> UDP-N-acetyl-3-(1-carboxyvinyl)-D-glucosamine + Orthophosphate (R00660, EC 2.5.1.7). Catalysed by UDP-N-acetylglucosamine 1-carboxyvinyltransferase: Ccur_12250.
(6) UDP-N-acetyl-3-(1-carboxyvinyl)-D-glucosamine => UDP-N-acetylmuramate. UDP-N-acetylmuramate + NAD+ <=> UDP-N-acetyl-3-(1-carboxyvinyl)-D-glucosamine + NADH + H+ (R03191, EC 1.3.1.98). Catalysed by UDP-N-acetylmuramate dehydrogenase: Ccur_06150. Alternatively: UDP-N-acetylmuramate + NADP+ <=> UDP-N-acetyl-3-(1-carboxyvinyl)-D-glucosamine + NADPH + H+ (R03192, EC 1.3.1.98). Catalysed by UDP-N-acetylmuramate dehydrogenase: Ccur_06150.

UDP-Glc biosynthesis, Glc => UDP-Glc (module M00549, complete in this genome):
(1) alpha-D-Glucose => alpha-D-Glucose 6-phosphate. ATP + alpha-D-Glucose <=> ADP + alpha-D-Glucose 6-phosphate (R01786, EC 2.7.1.2). Catalysed by glucokinase: Ccur_06730.
(2) alpha-D-Glucose 6-phosphate => D-Glucose 1-phosphate. D-Glucose 1-phosphate <=> alpha-D-Glucose 6-phosphate (R00959, EC 5.4.2.2). Catalysed by phosphoglucomutase: Ccur_07360.
(3) D-Glucose 1-phosphate => UDP-glucose. UTP + D-Glucose 1-phosphate <=> Diphosphate + UDP-glucose (R00289, EC 2.7.7.9). Catalysed by UTP--glucose-1-phosphate uridylyltransferase: Ccur_05040.

UDP-Galf biosynthesis, UDP-Glc => UDP-Galf (module M01004, complete in this genome):
(1) UDP-glucose <=> UDP-alpha-D-galactose (R00291, EC 5.1.3.2). Catalysed by UDP-glucose 4-epimerase: Ccur_07350.
(2) UDP-alpha-D-galactose <=> UDP-alpha-D-galactofuranose (R00505, EC 5.4.99.9). Catalysed by UDP-galactopyranose mutase: Ccur_08330.

CDP-Abe biosynthesis, Glc-1P => CDP-Abe (module M01030, partly present):
(1) D-Glucose 1-phosphate => CDP-glucose. CTP + D-Glucose 1-phosphate <=> Diphosphate + CDP-glucose (R00956, EC 2.7.7.33). Catalysed by glucose-1-phosphate cytidylyltransferase: Ccur_10400.
(2) CDP-glucose => CDP-4-dehydro-6-deoxy-D-glucose. CDP-glucose <=> CDP-4-dehydro-6-deoxy-D-glucose + H2O (R02426, EC 4.2.1.45). Catalysed by CDP-glucose 4,6-dehydratase: Ccur_10410.
(3) CDP-4-dehydro-6-deoxy-D-glucose => CDP-4-dehydro-3,6-dideoxy-D-glucose. CDP-4-dehydro-3,6-dideoxy-D-glucose + NAD+ + H2O <=> CDP-4-dehydro-6-deoxy-D-glucose + NADH + H+ (R03391, EC 1.17.1.1). Catalysed by CDP-4-dehydro-6-deoxyglucose reductase, E1: Ccur_10420. Alternatively: CDP-4-dehydro-3,6-dideoxy-D-glucose + NADP+ + H2O <=> CDP-4-dehydro-6-deoxy-D-glucose + NADPH + H+ (R03392, EC 1.17.1.1). Catalysed by CDP-4-dehydro-6-deoxyglucose reductase, E1: Ccur_10420.
(4) CDP-4-dehydro-3,6-dideoxy-D-glucose => CDP-abequose. Reaction R08711. No gene is listed for this step.

Further reactions:
  UDP-2-acetamido-4-dehydro-2,6-dideoxyglucose => UDP-2-acetamido-4-amino-2,4,6-trideoxy-D-galactose. UDP-2-acetamido-4-dehydro-2,6-dideoxyglucose + L-Glutamate <=> UDP-2-acetamido-4-amino-2,4,6-trideoxy-D-galactose + 2-Oxoglutarate (R13442, EC 2.6.1.-). Catalysed by UDP-4-amino-4,6-dideoxy-N-acetyl-beta-L-altrosamine / UDP-2-acetamido-4-dehydro-2,6-dideoxyglucose transaminase: Ccur_08340.
  alpha-D-Glucose 6-phosphate <=> D-Fructose 6-phosphate (R13199, EC 5.3.1.9). Catalysed by glucose-6-phosphate isomerase: Ccur_01170.
  UDP-L-arabinose <=> UDP-L-arabinofuranose (R09009, EC 5.4.99.9). Catalysed by UDP-galactopyranose mutase: Ccur_08330.

Modules complete in this genome:
  UDP-Glc biosynthesis, Glc => UDP-Glc (M00549)
  UDP-GlcNAc biosynthesis, prokaryotes, Fru-6P => UDP-GlcNAc (M00909)
  UDP-MurNAc biosynthesis, Fru-6P => UDP-MurNAc (M00995)
  UDP-Galf biosynthesis, UDP-Glc => UDP-Galf (M01004)
